One subsystem of Lactobacillus ozensis DSM 23829 = JCM 17196 (Tjmoutinho/Lactobacillus), a genome-scale metabolic model of Apilactobacillus ozensis DSM 23829 = JCM 17196: 4 reactions and 3 genes.
The model file names no subsystems; reactions are grouped by the subsystem or pathway that their identifiers have in BiGG, VMH, KEGG or MetaCyc, so a group may be only a fragment of its pathway.

reaction | equation | compartment | EC | gene rule | PMID
L-Isoleucine:2-oxoglutarate aminotransferase | 2-Oxoglutarate + L-Isoleucine ⇌ L-Glutamate + 3MOP | cytosol | 2.6.1.42 | 1423781_._3_._peg_._1070 | -
L-Valine:2-oxoglutarate aminotransferase | 2-Oxoglutarate + L-Valine ⇌ L-Glutamate + 3-Methyl-2-oxobutanoate | cytosol | 2.6.1.42, 2.6.1.6 | 1423781_._3_._peg_._1070 | -
L-Leucine:2-oxoglutarate aminotransferase | 2-Oxoglutarate + L-Leucine ⇌ L-Glutamate + 4MOP | cytosol | 2.6.1.42, 2.6.1.6, 2.6.1.67 | 1423781_._3_._peg_._1070 | -
acetyl-CoA:propanoyl-CoA 2-C-acetyltransferase | Acetyl-CoA + Propionyl-CoA ⇌ CoA + 2-Methylacetoacetyl-CoA | cytosol | 2.3.1.16, 2.3.1.9 | 1423781_._3_._peg_._2159 or 1423781_._3_._peg_._2161 | -

Subsystem: Valine, leucine and isoleucine degradation